AGORA2 Escherichia coli Jurua 18 11: Aminobenzoate degradation
Organism: Escherichia coli Jurua 18 11
6 reactions and 6 genes.

1. 4 hydroxybenzoate carboxy lyase phenol forming (4HBZCL)
   4-hydroxybenzoate + H+ <=> CO2 + Phenol  (cytosol)
   Genes: ECJURUA1811_RS23380
   MetaNetX MNXR7063

2. 4-Nitrophenyl phosphate phosphohydrolase (4NTPPH2), EC 3.1.3.1, 3.1.3.2, 3.1.3.41
   4-nitrophenyl phosphate(2-) + H2O => H+ + phosphate + 4-Hydroxynitrobenzene, p-Nitrophenol  (cytosol)
   Genes: WP_001580047.1 or ECJURUA1811_RS02390
   MetaNetX MNXR6332

3. ATP:anthranilate N-adenylyltransferase (AAT)
   anthranilate + ATP <=> N-Adenylylanthranilate + Diphosphate  (cytosol)
   Genes: ECJURUA1811_RS00505

4. 4-aminobenzoate,NADPH:oxygen oxidoreductase (1-hydroxylating, decarboxylating) (ABZOOR)
   4-Aminobenzoate + 2 H+ + NADPH + O2 => 4-Aminophenol + CO2 + H2O + NADP+  (cytosol)
   Genes: ECJURUA1811_RS24285

5. 4-aminobenzoate,NADH:oxygen oxidoreductase (1-hydroxylating, decarboxylating) (ABZOR)
   4-Aminobenzoate + 2 H+ + NADH + O2 => 4-Aminophenol + CO2 + H2O + NAD+  (cytosol)
   Genes: ECJURUA1811_RS24285

6. Acylamide aminohydrolase (BZAMAH), EC 3.5.1.4
   Benzamide + H2O => benzoate + Ammonium  (cytosol)
   Genes: ECJURUA1811_RS01740
   MetaNetX MNXR93869